AGORA2 Staphylococcus aureus M0108: Glycerophospholipid metabolism (part 1 of 2)
Organism: Staphylococcus aureus M0108
160 reactions and 22 genes.

1. 14-methyl-hexa-decanoyl-ACP[acyl-carrier-protein] transferase (AIHPDCOATA), EC 2.3.1.180
   14-methyl-hexa-decanoyl-ACP + Coenzyme A ⇌ acyl carrier protein + fa12coa,Anteiso-C17:0 CoA Anteisoheptadecanoyl-CoA  (cytosol)
   Genes: UG3_RS09910
   MetaNetX MNXR53361

2. 2-methylbutanoyl-CoA[acyl-carrier-protein] transferase (2MBCOATA), EC 2.3.1.180
   2-methylbutanoyl-CoA(4-) + acyl carrier protein ⇌ 2-methylbutanoyl-ACP,2-methylbutyryl-ACP + Coenzyme A  (cytosol)
   Genes: UG3_RS09910
   MetaNetX MNXR53357

3. 12-methyl-tetra-decanoyl-ACP[acyl-carrier-protein] transferase (AIPDCOATA), EC 2.3.1.180
   12-methyl-tetra-decanoyl-ACP + Coenzyme A ⇌ acyl carrier protein + fa4coa,Anteiso-C15:0 CoA Anteisopentadecanoyl-CoA  (cytosol)
   Genes: UG3_RS09910
   MetaNetX MNXR53360

4. 2-methylpropionyl-CoA[acyl-carrier-protein] transferase (IBCOATA), EC 2.3.1.180
   acyl carrier protein + isobutyryl-CoA(4-) ⇌ 2-methylpropionyl-ACP,isobutyryl-ACP + Coenzyme A  (cytosol)
   Genes: UG3_RS09910
   MetaNetX MNXR53359

5. 14-methyl-pentadecanoyl-ACP[acyl-carrier-protein] transferase (IHDCOATA), EC 2.3.1.180
   14-methyl-pentadecanoyl-ACP + Coenzyme A ⇌ acyl carrier protein + fa6coa,Iso-C16:0 CoA Isohexadecanoyl-CoA  (cytosol)
   Genes: UG3_RS09910
   MetaNetX MNXR53365

6. 15-methyl-hexa-decanoyl-ACP[acyl-carrier-protein] transferase (IHPDCOATA), EC 2.3.1.180
   15-methyl-hexa-decanoyl-ACP + Coenzyme A ⇌ acyl carrier protein + fa11coa, Iso-C17:0 CoA Isoheptadecanoyl-CoA  (cytosol)
   Genes: UG3_RS09910
   MetaNetX MNXR53363

7. 13-methyl-tetra-decanoyl-ACP[acyl-carrier-protein] transferase (IPDCOATA), EC 2.3.1.180
   13-methyl-tetra-decanoyl-ACP + Coenzyme A ⇌ acyl carrier protein + fa3coa,Iso-C15:0 CoA Isopentadecanoyl-CoA  (cytosol)
   Genes: UG3_RS09910
   MetaNetX MNXR53362

8. 12-methyl-tridecanoyl-ACP[acyl-carrier-protein] transferase (ITDCOATA), EC 2.3.1.180
   12-methyl-tridecanoyl-ACP + Coenzyme A ⇌ acyl carrier protein + fa1coa,Iso-C14:0 CoA Isotetradecanoyl-CoA  (cytosol)
   Genes: UG3_RS09910
   MetaNetX MNXR53364

9. 3-methylbutanoyl-CoA[acyl-carrier-protein] transferase (IVCOATA), EC 2.3.1.180
   acyl carrier protein + Isovaleryl-CoA ⇌ 3-methylbutanoyl-ACP,isovaleryl-ACP + Coenzyme A  (cytosol)
   Genes: UG3_RS09910
   MetaNetX MNXR53358

10. hexadecanoyl-ACP[acyl-carrier-protein] transferase (PMTCOATA), EC 2.3.1.180
   Coenzyme A + Palmitoyl-ACP (n-C16:0ACP) ⇌ acyl carrier protein + Palmitoyl-CoA (n-C16:0CoA)  (cytosol)
   Genes: UG3_RS09910
   MetaNetX MNXR78083

11. stearyl-ACP[acyl-carrier-protein] transferase (STCOATA), EC 2.3.1.180
   Coenzyme A + Octadecanoyl-ACP (n-C18:0ACP) ⇌ acyl carrier protein + Stearoyl-CoA (n-C18:0CoA)  (cytosol)
   Genes: UG3_RS09910
   MetaNetX MNXR53368

12. tetradecanoyl-ACP[acyl-carrier-protein] transferase (TDCOATA), EC 2.3.1.180
   Coenzyme A + Myristoyl-ACP (n-C14:0ACP) ⇌ acyl carrier protein + Tetradecanoyl-CoA (n-C14:0CoA)  (cytosol)
   Genes: UG3_RS09910
   MetaNetX MNXR53366

13. myristoyl-1-acylglycerol-3-phosphate O-acyltransferase (ACOAAGPAT140), EC 2.3.1.51
   1-tetradecanoyl-sn-glycerol 3-phosphate + Tetradecanoyl-CoA (n-C14:0CoA) → Coenzyme A + 1,2-ditetradecanoyl-sn-glycerol 3-phosphate  (cytosol)
   Genes: UG3_RS12325
   MetaNetX MNXR94333

14. CDP-diacylglycerol synthetase (n-C14:0) (DASYN140), EC 2.7.7.41
   CTP + proton + 1,2-ditetradecanoyl-sn-glycerol 3-phosphate → CDP-1,2-ditetradecanoylglycerol + Diphosphate  (cytosol)
   Genes: UG3_RS10070
   MetaNetX MNXR82152

15. Phosphatidylglycerol synthase (n-C14:0) (PGSA140), EC 2.7.8.5
   CDP-1,2-ditetradecanoylglycerol + Glycerol 3-phosphate → CMP + proton + Phosphatidylglycerophosphate (ditetradecanoyl, n-C14:0)  (cytosol)
   Genes: UG3_RS10180
   MetaNetX MNXR69693

16. stearoyl-1-acylglycerol-3-phosphate O-acyltransferase (ACOAAGPAT180), EC 2.3.1.51
   1-octadecanoyl-sn-glycerol 3-phosphate + Stearoyl-CoA (n-C18:0CoA) → Coenzyme A + 1,2-dioctadecanoyl-sn-glycerol 3-phosphate  (cytosol)
   Genes: UG3_RS12325
   MetaNetX MNXR94334

17. CDP-diacylglycerol synthetase (n-C18:0) (DASYN180), EC 2.7.7.41
   CTP + proton + 1,2-dioctadecanoyl-sn-glycerol 3-phosphate → CDP-1,2-dioctadecanoylglycerol + Diphosphate  (cytosol)
   Genes: UG3_RS10070
   MetaNetX MNXR82154

18. Phosphatidylglycerol synthase (n-C18:0) (PGSA180), EC 2.7.8.5
   CDP-1,2-dioctadecanoylglycerol + Glycerol 3-phosphate → CMP + proton + Phosphatidylglycerophosphate (dioctadecanoyl, n-C18:0)  (cytosol)
   Genes: UG3_RS10180
   MetaNetX MNXR69698

19. phosphatidylglycerol phosphate phosphatase (n-C18:0) (PGPP180), EC 3.1.3.27
   Water + Phosphatidylglycerophosphate (dioctadecanoyl, n-C18:0) → Phosphatidylglycerol (dioctadecanoyl, n-C18:0) + hydrogenphosphate  (cytosol)
   MetaNetX MNXR69686

20. stearoyl-cardiolipin synthase (CLPNS180), EC 2.7.8.-
   2 Phosphatidylglycerol (dioctadecanoyl, n-C18:0) ⇌ cardiolipin (tetraoctadecanoyl, n-C18:0) + Glycerol  (cytosol)
   Genes: UG3_RS14200 or UG3_RS10355
   MetaNetX MNXR80555

21. myristoyl-cardiolipin synthase (CLPNS140), EC 2.7.8.-
   2 Phosphatidylglycerol (ditetradecanoyl, n-C14:0) ⇌ cardiolipin (tetratetradecanoyl, n-C14:0) + Glycerol  (cytosol)
   Genes: UG3_RS14200 or UG3_RS10355
   MetaNetX MNXR94338

22. palmitoyl-cardiolipin synthase (CLPNS160), EC 2.7.8.-
   2 Phosphatidylglycerol (dihexadecanoyl, n-C16:0) ⇌ cardiolipin (tetrahexadecanoyl, n-C16:0) + Glycerol  (cytosol)
   Genes: UG3_RS14200 or UG3_RS10355
   MetaNetX MNXR80553

23. anteisopentadecanoyl-cardiolipin synthase (CLPNSAI15), EC 2.7.8.-
   2 Phosphatidylglycerol (12-methyl-tetradecanoyl, anteiso-C15) ⇌ cardiolipin (12-methyl-tetradecanoyl, anteiso-C15) + Glycerol  (cytosol)
   Genes: UG3_RS10355 or UG3_RS14200
   MetaNetX MNXR80560

24. anteisoheptadecanoyl-cardiolipin synthase (CLPNSAI17), EC 2.7.8.-
   2 Phosphatidylglycerol (14-methyl-hexadecanoyl, anteiso-C17) ⇌ cardiolipin (14-methyl-hexadecanoyl, anteiso-C17) + Glycerol  (cytosol)
   Genes: UG3_RS10355 or UG3_RS14200
   MetaNetX MNXR80557

25. isotetradecanoyl-cardiolipin synthase (CLPNSI14), EC 2.7.8.-
   2 Phosphatidylglycerol (12-methyltridecanoyl, iso-C14) ⇌ cardiolipin (12-methyl-tridecanoyl, iso-C14) + Glycerol  (cytosol)
   Genes: UG3_RS14200 or UG3_RS10355
   MetaNetX MNXR80558

26. isopentadecanoyl-cardiolipin synthase (CLPNSI15), EC 2.7.8.-
   2 Phosphatidylglycerol (13-methyltetradecanoyl, iso-C15) ⇌ cardiolipin (13-methyl-tetradecanoyl, iso-C15) + Glycerol  (cytosol)
   Genes: UG3_RS10355 or UG3_RS14200
   MetaNetX MNXR80559

27. isohexadecanoyl-cardiolipin synthase (CLPNSI16), EC 2.7.8.-
   2 Phosphatidylglycerol (14-methylpentadecanoyl, iso-C16) ⇌ cardiolipin (14-methyl-pentadecanoyl, iso-C16) + Glycerol  (cytosol)
   Genes: UG3_RS14200 or UG3_RS10355
   MetaNetX MNXR80561

28. isoheptadecanoyl-cardiolipin synthase (CLPNSI17), EC 2.7.8.-
   2 Phosphatidylglycerol (15-methyl-hexadecanoyl, iso-C17) ⇌ cardiolipin (15-methyl-hexadecanoyl, iso-C17) + Glycerol  (cytosol)
   Genes: UG3_RS14200 or UG3_RS10355
   MetaNetX MNXR80556

29. Glycerol Kinase (GLYK), EC 2.7.1.30
   ATP + Glycerol → ADP + Glycerol 3-phosphate + proton  (cytosol)
   Genes: UG3_RS10260
   Rhea 21647; KEGG R00847; MetaNetX MNXR100348

30. glycerol-3-phosphate acyltransferase (C12:0) (G3PAT120), EC 2.3.1.15
   Dodecanoyl-ACP (n-C12:0ACP) + Glycerol 3-phosphate → 1-acyl-sn-glycerol 3-phosphate(2-) + acyl carrier protein  (cytosol)
   Genes: UG3_RS10530 and UG3_RS09905
   MetaNetX MNXR55513

31. 1-tetradecanoyl-sn-glycerol 3-phosphate O-acyltransferase (n-C12:0) (AGPAT120), EC 2.3.1.51
   1-acyl-sn-glycerol 3-phosphate(2-) + Dodecanoyl-ACP (n-C12:0ACP) → acyl carrier protein + 1,2-didodecanoyl-sn-glycerol 3-phosphate  (cytosol)
   Genes: UG3_RS12325
   MetaNetX MNXR68311

32. CDP-diacylglycerol synthetase (n-C12:0) (DASYN120), EC 2.7.7.41
   CTP + proton + 1,2-didodecanoyl-sn-glycerol 3-phosphate → CDP-1,2-didodecanoylglycerol + Diphosphate  (cytosol)
   Genes: UG3_RS10070
   MetaNetX MNXR68647

33. Phosphatidylglycerol synthase (n-C12:0) (PGSA120), EC 2.7.8.5
   CDP-1,2-didodecanoylglycerol + Glycerol 3-phosphate → CMP + proton + Phosphatidylglycerophosphate (didodecanoyl, n-C12:0)  (cytosol)
   Genes: UG3_RS10180
   MetaNetX MNXR69692

34. Lysophospholipase L1 (2-acylglycerophosphotidate, n-C12:0) (LPLIPAL1A120), EC 3.1.1.5
   1-acyl-sn-glycerol 3-phosphate(2-) + Water → laurate + Glycerol 3-phosphate + proton  (cytosol)
   Genes: UG3_RS10270 or UG3_RS12505
   MetaNetX MNXR3269

35. glycerol-3-phosphate acyltransferase (C14:0) (G3PAT140), EC 2.3.1.15
   Glycerol 3-phosphate + Myristoyl-ACP (n-C14:0ACP) → 1-tetradecanoyl-sn-glycerol 3-phosphate + acyl carrier protein  (cytosol)
   Genes: UG3_RS10530 and UG3_RS09905
   MetaNetX MNXR69065

36. 1-tetradecanoyl-sn-glycerol 3-phosphate O-acyltransferase (n-C14:0) (AGPAT140), EC 2.3.1.51
   1-tetradecanoyl-sn-glycerol 3-phosphate + Myristoyl-ACP (n-C14:0ACP) → acyl carrier protein + 1,2-ditetradecanoyl-sn-glycerol 3-phosphate  (cytosol)
   Genes: UG3_RS12325
   MetaNetX MNXR81582

37. Lysophospholipase L1 (2-acylglycerophosphotidate, n-C14:0) (LPLIPAL1A140), EC 3.1.1.5
   1-tetradecanoyl-sn-glycerol 3-phosphate + Water → Glycerol 3-phosphate + proton + tetradecanoate (n-C14:0)  (cytosol)
   Genes: UG3_RS12505 or UG3_RS10270
   MetaNetX MNXR3270

38. glycerol-3-phosphate acyltransferase (C14:1) (G3PAT141), EC 2.3.1.15
   Glycerol 3-phosphate + cis-tetradec-7-enoyl-[acyl-carrier protein] (n-C14:1) → 1-tetradec-7-enoyl-sn-glycerol 3-phosphate + acyl carrier protein  (cytosol)
   Genes: UG3_RS09905 and UG3_RS10530
   MetaNetX MNXR69066

39. 1-tetradec-7-enoyl-sn-glycerol 3-phosphate O-acyltransferase (n-C14:1) (AGPAT141), EC 2.3.1.51
   1-tetradec-7-enoyl-sn-glycerol 3-phosphate + cis-tetradec-7-enoyl-[acyl-carrier protein] (n-C14:1) → acyl carrier protein + 1,2-ditetradec-7-enoyl-sn-glycerol 3-phosphate  (cytosol)
   Genes: UG3_RS12325
   MetaNetX MNXR68313

40. CDP-diacylglycerol synthetase (n-C14:1) (DASYN141), EC 2.7.7.41
   CTP + proton + 1,2-ditetradec-7-enoyl-sn-glycerol 3-phosphate → CDP-1,2-ditetradec-7-enoylglycerol + Diphosphate  (cytosol)
   Genes: UG3_RS10070
   MetaNetX MNXR68649

41. Phosphatidylglycerol synthase (n-C14:1) (PGSA141), EC 2.7.8.5
   CDP-1,2-ditetradec-7-enoylglycerol + Glycerol 3-phosphate → CMP + proton + Phosphatidylglycerophosphate (ditetradec-7-enoyl, n-C14:1)  (cytosol)
   Genes: UG3_RS10180
   MetaNetX MNXR69694

42. Lysophospholipase L1 (2-acylglycerophosphotidate, n-C14:1) (LPLIPAL1A141), EC 3.1.1.5
   1-tetradec-7-enoyl-sn-glycerol 3-phosphate + Water → Glycerol 3-phosphate + proton + tetradecenoate (n-C14:1)  (cytosol)
   Genes: UG3_RS10270 or UG3_RS12505
   MetaNetX MNXR69333

43. glycerol-3-phosphate acyltransferase (C16:0) (G3PAT160), EC 2.3.1.15
   Glycerol 3-phosphate + Palmitoyl-ACP (n-C16:0ACP) → 1-hexadecanoyl-sn-glycerol 3-phosphate + acyl carrier protein  (cytosol)
   Genes: UG3_RS10530 and UG3_RS09905
   MetaNetX MNXR69067

44. palmitoyl-1-acylglycerol-3-phosphate O-acyltransferase (ACOAAGPAT160), EC 2.3.1.51
   1-hexadecanoyl-sn-glycerol 3-phosphate + Palmitoyl-CoA (n-C16:0CoA) → Coenzyme A + 1,2-dihexadecanoyl-sn-glycerol 3-phosphate  (cytosol)
   Genes: UG3_RS12325
   MetaNetX MNXR94332

45. CDP-diacylglycerol synthetase (n-C16:0) (DASYN160), EC 2.7.7.41
   CTP + proton + 1,2-dihexadecanoyl-sn-glycerol 3-phosphate → CDP-1,2-dihexadecanoylglycerol + Diphosphate  (cytosol)
   Genes: UG3_RS10070
   MetaNetX MNXR82153

46. Phosphatidylglycerol synthase (n-C16:0) (PGSA160), EC 2.7.8.5
   CDP-1,2-dihexadecanoylglycerol + Glycerol 3-phosphate → CMP + proton + Phosphatidylglycerophosphate (dihexadecanoyl, n-C16:0)  (cytosol)
   Genes: UG3_RS10180
   MetaNetX MNXR69695

47. 1-hexadecanoyl-sn-glycerol 3-phosphate O-acyltransferase (n-C16:0) (AGPAT160), EC 2.3.1.51
   1-hexadecanoyl-sn-glycerol 3-phosphate + Palmitoyl-ACP (n-C16:0ACP) → acyl carrier protein + 1,2-dihexadecanoyl-sn-glycerol 3-phosphate  (cytosol)
   Genes: UG3_RS12325
   MetaNetX MNXR81583

48. Lysophospholipase L1 (2-acylglycerophosphotidate, n-C16:0) (LPLIPAL1A160), EC 3.1.1.5
   1-hexadecanoyl-sn-glycerol 3-phosphate + Water → Glycerol 3-phosphate + proton + Hexadecanoate (n-C16:0)  (cytosol)
   Genes: UG3_RS12505 or UG3_RS10270
   MetaNetX MNXR69334

49. glycerol-3-phosphate acyltransferase (C16:1) (G3PAT161), EC 2.3.1.15
   Glycerol 3-phosphate + cis-hexadec-9-enoyl-[acyl-carrier protein] (n-C16:1) → 1-hexadec-9-enoyl-sn-glycerol 3-phosphate + acyl carrier protein  (cytosol)
   Genes: UG3_RS10530 and UG3_RS09905
   MetaNetX MNXR82925

50. 1-hexadec-7-enoyl-sn-glycerol 3-phosphate O-acyltransferase (n-C16:1) (AGPAT161), EC 2.3.1.51
   1-hexadec-9-enoyl-sn-glycerol 3-phosphate + cis-hexadec-9-enoyl-[acyl-carrier protein] (n-C16:1) → acyl carrier protein + 1,2-dihexadec-9-enoyl-sn-glycerol 3-phosphate  (cytosol)
   Genes: UG3_RS12325
   MetaNetX MNXR81585

51. CDP-diacylglycerol synthetase (n-C16:1) (DASYN161), EC 2.7.7.41
   CTP + proton + 1,2-dihexadec-9-enoyl-sn-glycerol 3-phosphate → CDP-1,2-dihexadec-9-enoylglycerol + Diphosphate  (cytosol)
   Genes: UG3_RS10070
   MetaNetX MNXR68652

52. Phosphatidylglycerol synthase (n-C16:1) (PGSA161), EC 2.7.8.5
   CDP-1,2-dihexadec-9-enoylglycerol + Glycerol 3-phosphate → CMP + proton + Phosphatidylglycerophosphate (dihexadec-9-enoyl, n-C16:1)  (cytosol)
   Genes: UG3_RS10180
   MetaNetX MNXR69697

53. Lysophospholipase L1 (2-acylglycerophosphotidate, n-C16:1) (LPLIPAL1A161), EC 3.1.1.5
   1-hexadec-9-enoyl-sn-glycerol 3-phosphate + Water → Glycerol 3-phosphate + proton + Hexadecenoate (n-C16:1)  (cytosol)
   Genes: UG3_RS10270 or UG3_RS12505
   MetaNetX MNXR80380

54. glycerol-3-phosphate acyltransferase (C18:0) (G3PAT180), EC 2.3.1.15
   Glycerol 3-phosphate + Octadecanoyl-ACP (n-C18:0ACP) → 1-octadecanoyl-sn-glycerol 3-phosphate + acyl carrier protein  (cytosol)
   Genes: UG3_RS09905 and UG3_RS10530
   MetaNetX MNXR82926

55. 1-octadecanoyl-sn-glycerol 3-phosphate O-acyltransferase (n-C18:0) (AGPAT180), EC 2.3.1.51
   1-octadecanoyl-sn-glycerol 3-phosphate + Octadecanoyl-ACP (n-C18:0ACP) → acyl carrier protein + 1,2-dioctadecanoyl-sn-glycerol 3-phosphate  (cytosol)
   Genes: UG3_RS12325
   MetaNetX MNXR81586

56. Phosphatidate phosphatase (n-C18:0) (PAPA180), EC 3.1.3.4
   Water + 1,2-dioctadecanoyl-sn-glycerol 3-phosphate → 1,2-Diacyl-sn-glycerol (dioctadecanoyl, n-C18:0) + hydrogenphosphate  (cytosol)
   MetaNetX MNXR94236

57. diacylglycerol kinase (n-C18:0) (DAGK180), EC 2.7.1.107
   1,2-Diacyl-sn-glycerol (dioctadecanoyl, n-C18:0) + ATP → ADP + proton + 1,2-dioctadecanoyl-sn-glycerol 3-phosphate  (cytosol)
   Genes: UG3_RS11565
   MetaNetX MNXR94183

58. Lysophospholipase L1 (2-acylglycerophosphotidate, n-C18:0) (LPLIPAL1A180), EC 3.1.1.5
   1-octadecanoyl-sn-glycerol 3-phosphate + Water → Glycerol 3-phosphate + proton + octadecanoate (n-C18:0)  (cytosol)
   Genes: UG3_RS10270 or UG3_RS12505
   MetaNetX MNXR69336

59. glycerol-3-phosphate acyltransferase (C18:1) (G3PAT181), EC 2.3.1.15
   Glycerol 3-phosphate + cis-octadec-11-enoyl-[acyl-carrier protein] (n-C18:1) → 1-octadec-11-enoyl-sn-glycerol 3-phosphate + acyl carrier protein  (cytosol)
   Genes: UG3_RS09905 and UG3_RS10530
   MetaNetX MNXR82928

60. 1-octadec-7-enoyl-sn-glycerol 3-phosphate O-acyltransferase (n-C18:1) (AGPAT181), EC 2.3.1.51
   1-octadec-11-enoyl-sn-glycerol 3-phosphate + cis-octadec-11-enoyl-[acyl-carrier protein] (n-C18:1) → acyl carrier protein + 1,2-dioctadec-11-enoyl-sn-glycerol 3-phosphate  (cytosol)
   Genes: UG3_RS12325
   MetaNetX MNXR81588

61. CDP-diacylglycerol synthetase (n-C18:1) (DASYN181), EC 2.7.7.41
   CTP + proton + 1,2-dioctadec-11-enoyl-sn-glycerol 3-phosphate → CDP-1,2-dioctadec-11-enoylglycerol + Diphosphate  (cytosol)
   Genes: UG3_RS10070
   MetaNetX MNXR68654

62. Phosphatidylglycerol synthase (n-C18:1) (PGSA181), EC 2.7.8.5
   CDP-1,2-dioctadec-11-enoylglycerol + Glycerol 3-phosphate → CMP + proton + Phosphatidylglycerophosphate (dioctadec-11-enoyl, n-C18:1)  (cytosol)
   Genes: UG3_RS10180
   MetaNetX MNXR69699

63. Lysophospholipase L1 (2-acylglycerophosphotidate, n-C18:1) (LPLIPAL1A181), EC 3.1.1.5
   1-octadec-11-enoyl-sn-glycerol 3-phosphate + Water → Glycerol 3-phosphate + proton + octadecenoate (n-C18:1)  (cytosol)
   Genes: UG3_RS12505 or UG3_RS10270
   MetaNetX MNXR69337

64. anteisopentadecanoyl-glycerol-3-phosphate O-acyltransferase (G3PATAI15), EC 2.3.1.15
   fa4coa,Anteiso-C15:0 CoA Anteisopentadecanoyl-CoA + Glycerol 3-phosphate + proton → 1-anteisopentadecanoyl-sn-glycerol 3-phosphate (12-methyl-tetradecanoyl, anteiso-C15) + Coenzyme A  (cytosol)
   Genes: UG3_RS09905 and UG3_RS10530
   MetaNetX MNXR28666

65. anteisopentadecanoyl-1-acylglycerol-3-phosphate O-acyltransferase (ACOAAGPATAI15), EC 2.3.1.51
   1-anteisopentadecanoyl-sn-glycerol 3-phosphate (12-methyl-tetradecanoyl, anteiso-C15) + fa4coa,Anteiso-C15:0 CoA Anteisopentadecanoyl-CoA → Coenzyme A + proton + 1,2-dianteisopentadecanoyl-sn-glycerol 3-phosphate (12-methyl-tetradecanoyl, anteiso-C15)  (cytosol)
   Genes: UG3_RS12325
   MetaNetX MNXR28675

66. anteisopentadecanoyl-phosphatidate cytidylyltransferase (DASYNAI15), EC 2.7.7.41
   CTP + proton + 1,2-dianteisopentadecanoyl-sn-glycerol 3-phosphate (12-methyl-tetradecanoyl, anteiso-C15) → CDP-1,2-dianteisopentadecanoylglycerol (12-methyl-tetradecanoyl, anteiso-C15) + Diphosphate  (cytosol)
   Genes: UG3_RS10070
   MetaNetX MNXR80505

67. anteisopentadecanoyl-CDPdiacylglycerolsn-glycerol-3-phosphate 3-phosphatidyltransferase (PGSAAI15), EC 2.7.8.5
   CDP-1,2-dianteisopentadecanoylglycerol (12-methyl-tetradecanoyl, anteiso-C15) + Glycerol 3-phosphate → CMP + proton + Phosphatidylglycerophosphate (12-methyl-tetradecanoyl, anteiso-C15)  (cytosol)
   Genes: UG3_RS10180
   MetaNetX MNXR28720

68. anteisoheptadecanoyl-glycerol-3-phosphate O-acyltransferase (G3PATAI17), EC 2.3.1.15
   fa12coa,Anteiso-C17:0 CoA Anteisoheptadecanoyl-CoA + Glycerol 3-phosphate → 1-anteisoheptadecanoyl-sn-glycerol 3-phosphate (14-methyl-hexadecanoyl, anteiso-C17) + Coenzyme A  (cytosol)
   Genes: UG3_RS09905 and UG3_RS10530
   MetaNetX MNXR28663

69. anteisoheptadecanoyl-1-acylglycerol-3-phosphate O-acyltransferase (ACOAAGPATAI17), EC 2.3.1.51
   1-anteisoheptadecanoyl-sn-glycerol 3-phosphate (14-methyl-hexadecanoyl, anteiso-C17) + fa12coa,Anteiso-C17:0 CoA Anteisoheptadecanoyl-CoA → Coenzyme A + 1,2-dianteisoheptadecanoyl-sn-glycerol 3-phosphate (14-methyl-hexadecanoyl, anteiso-C17)  (cytosol)
   Genes: UG3_RS12325
   MetaNetX MNXR28671

70. anteisoheptadecanoyl-phosphatidate cytidylyltransferase (DASYNAI17), EC 2.7.7.41
   CTP + proton + 1,2-dianteisoheptadecanoyl-sn-glycerol 3-phosphate (14-methyl-hexadecanoyl, anteiso-C17) → CDP-1,2-dianteisoheptadecanoylglycerol (14-methyl-hexadecanoyl, anteiso-C17) + Diphosphate  (cytosol)
   Genes: UG3_RS10070
   MetaNetX MNXR80502

71. anteisoheptadecanoyl-CDPdiacylglycerolsn-glycerol-3-phosphate 3-phosphatidyltransferase (PGSAAI17), EC 2.7.8.5
   CDP-1,2-dianteisoheptadecanoylglycerol (14-methyl-hexadecanoyl, anteiso-C17) + Glycerol 3-phosphate → CMP + proton + Phosphatidylglycerophosphate (14-methyl-hexadecanoyl, anteiso-C17)  (cytosol)
   Genes: UG3_RS10180
   MetaNetX MNXR28717

72. anteisoheptadecanoyl-Phosphatidylglycerophosphate phosphohydrolase (PGPPAI17), EC 3.1.3.27
   Water + Phosphatidylglycerophosphate (14-methyl-hexadecanoyl, anteiso-C17) → Phosphatidylglycerol (14-methyl-hexadecanoyl, anteiso-C17) + hydrogenphosphate  (cytosol)
   MetaNetX MNXR28723

73. anteisoheptadecanoyl-CDPdiacylglycerol-serine O-phosphatidyltransferase (PSSAAI17), EC 2.7.8.8
   CDP-1,2-dianteisoheptadecanoylglycerol (14-methyl-hexadecanoyl, anteiso-C17) + L-serine → CMP + proton + Phosphatidylserine (14-methyl-hexadecanoyl, anteiso-C17)  (cytosol)
   MetaNetX MNXR28684

74. anteisoheptadecanoyl-phosphatidylserine decarboxylase (PSDAI17), EC 4.1.1.65
   proton + Phosphatidylserine (14-methyl-hexadecanoyl, anteiso-C17) → Carbon dioxide + Phosphatidylethanolamine (14-methyl-hexadecanoyl, anteiso-C17)  (cytosol)
   MetaNetX MNXR28690

75. anteisoheptadecanoyl-phosphatidic acid phosphatase (PAAI17P), EC 3.1.3.4
   Water + 1,2-dianteisoheptadecanoyl-sn-glycerol 3-phosphate (14-methyl-hexadecanoyl, anteiso-C17) → 1,2-Dianteisoheptadecanoyl-sn-glycerol + hydrogenphosphate  (cytosol)
   MetaNetX MNXR28696

76. anteisoheptadecanoyl-UDP-glucosyltransferase (monoglucosyl) (AIHDUDPMG)
   1,2-Dianteisoheptadecanoyl-sn-glycerol + UDPglucose ⇌ proton + Monoglucosyl-1,2 dianteisoheptadecanoylglycerol + UDP  (cytosol)
   Genes: UG3_RS08605
   MetaNetX MNXR80529

77. anteisoheptadecanoyl-UDP-glucosyltransferase (diglucosyl) (AIHDUPDG)
   Monoglucosyl-1,2 dianteisoheptadecanoylglycerol + UDPglucose ⇌ Diglucosyl-1,2 dianteisoheptadecanoylglycerol + proton + UDP  (cytosol)
   Genes: UG3_RS08605
   MetaNetX MNXR80520

78. anteisoheptadecanoyl-Diacylglycerol kinase (IAHDGK), EC 2.7.1.107
   1,2-Dianteisoheptadecanoyl-sn-glycerol + ATP → ADP + proton + 1,2-dianteisoheptadecanoyl-sn-glycerol 3-phosphate (14-methyl-hexadecanoyl, anteiso-C17)  (cytosol)
   Genes: UG3_RS11565
   MetaNetX MNXR28711

79. isotetradecanoyl-glycerol-3-phosphate O-acyltransferase (G3PATI14), EC 2.3.1.15
   Glycerol 3-phosphate + proton + fa1coa,Iso-C14:0 CoA Isotetradecanoyl-CoA → 1-isotetradecanoyl-sn-glycerol 3-phosphate (12-methyl-tridecanoyl, iso-C14) + Coenzyme A  (cytosol)
   Genes: UG3_RS10530 and UG3_RS09905
   MetaNetX MNXR28664

80. isotetradecanoyl-1-acylglycerol-3-phosphate O-acyltransferase (ACOAAGPATI14), EC 2.3.1.51
   1-isotetradecanoyl-sn-glycerol 3-phosphate (12-methyl-tridecanoyl, iso-C14) + fa1coa,Iso-C14:0 CoA Isotetradecanoyl-CoA → Coenzyme A + proton + 1,2-diisotetradecanoyl-sn-glycerol 3-phosphate (12-methyl-tridecanoyl, iso-C14)  (cytosol)
   Genes: UG3_RS12325
   MetaNetX MNXR28673

81. isotetradecanoyl-phosphatidate cytidylyltransferase (DASYNI14), EC 2.7.7.41
   CTP + proton + 1,2-diisotetradecanoyl-sn-glycerol 3-phosphate (12-methyl-tridecanoyl, iso-C14) → CDP-1,2-diisotetradecanoylglycerol (12-methyl-tridecanoyl, iso-C14) + Diphosphate  (cytosol)
   Genes: UG3_RS10070
   MetaNetX MNXR80503